Rpom_05 (C-CoMP-STC/rpom-fba): Reactions with no subsystem (part 1 of 5)
Organism: an organism or community that the file does not name
1054 reactions and 539 genes.

- methylmalonate semialdehyde + H2O + CoA + NAD+ <-> hydrogencarbonate + propanoyl-CoA + NADH + H+ in the cytosol. 2-methyl-3-oxopropanoate:NAD+ 3-oxidoreductase (CoA-propanoylating) (EC 1.2.1.27), encoded by SPO2203.
- acetyl-CoA + ATP + hydrogencarbonate -> malonyl-CoA + ADP + H+ + phosphate in the cytosol. Acetyl-CoA:carbon-dioxide ligase (ADP-forming) (EC 6.4.1.2), encoded by SPO0578 or SPO0579 or accC or accB or SPO3616 or accD.
- a butanoyl-[acp] + malonyl-CoA + H+ -> a 3-oxohexanoyl-[acp] + CO2 + CoA in the cytosol. 3-oxo-hexanoyl-[acyl-carrier protein] synthase (EC 2.3.1.86), encoded by SPO0918 or fabF or SPO2494 or fabB.
- a 3-oxohexanoyl-[acp] + S-adenosyl-L-methionine <-> VAI-1 + S-methyl-5'-thioadenosine + a soluble [acyl-carrier protein] + H+ in the cytosol. Acyl-homoserine-lactone synthase (EC 2.3.1.184), encoded by SPO2287 or SPO0372.
- a 3-oxooctanoyl-[acp] + S-adenosyl-L-methionine <-> AAI-1 + S-methyl-5'-thioadenosine + a soluble [acyl-carrier protein] + H+ in the cytosol. Acyl-homoserine-lactone synthase (EC 2.3.1.184), encoded by SPO2287 or SPO0372.
- a 3-oxododecanoyl-[acp] + S-adenosyl-L-methionine <-> PAI-1 + S-methyl-5'-thioadenosine + a soluble [acyl-carrier protein] + H+ in the cytosol. N-(3-oxo-dodecanoyl)-L-homoserine lactone synthase (EC 2.3.1.184), encoded by SPO2287 or SPO0372.
- a butanoyl-[acp] + S-adenosyl-L-methionine <-> PAI-1-2 + S-methyl-5'-thioadenosine + a soluble [acyl-carrier protein] + H+ in the cytosol. N-butyryl-L-homoserine lactone synthase (EC 2.3.1.184), encoded by SPO2287 or SPO0372.
- an octanoyl-[acp] + S-adenosyl-L-methionine <-> VAI-1-2 + S-methyl-5'-thioadenosine + a soluble [acyl-carrier protein] + H+ in the cytosol. Acyl-homoserine-lactone synthase (EC 2.3.1.184), encoded by SPO2287 or SPO0372.
- a (3R)-3-hydroxybutanoyl-[acp] + S-adenosyl-L-methionine <-> HAI-1 + S-methyl-5'-thioadenosine + a soluble [acyl-carrier protein] + H+ in the cytosol. Acyl-homoserine-lactone synthase (EC 2.3.1.184), encoded by SPO2287 or SPO0372.
- a glutaryl-[acp] methyl ester + a malonyl-[acp] + H+ <-> a 3-oxopimeloyl-[acp] methyl ester + a soluble [acyl-carrier protein] + CO2 in the cytosol. RXN-11479 (EC 2.3.1.179), encoded by SPO0918 or fabF or SPO2494 or fabB.
- a 3-oxopimeloyl-[acp] methyl ester + NADPH + H+ -> a (3R)-3-hydroxypimeloyl-[acp] methyl ester + NADP+ in the cytosol. 3-oxo-pimeloyl-[acp] methyl ester reductase (EC 1.1.1.100), encoded by fabG.
- a (3R)-3-hydroxypimeloyl-[acp] methyl ester <-> an enoylpimeloyl-[acp] methyl ester + H2O in the cytosol. RXN-11481 (EC 4.2.1.59), encoded by fabA.
- a pimeloyl-[acp] methyl ester + NAD+ <-> an enoylpimeloyl-[acp] methyl ester + NADH + H+ in the cytosol. RXN-11482 (EC 1.3.1.9), encoded by fabI or fabI or SPOA0439.
- a malonyl-[acp] + H+ + a palmitoyl-[acp] <-> a 3-oxooctadecanoyl-[acp] + a soluble [acyl-carrier protein] + CO2 in the cytosol. Hexadecanoyl-[acyl-carrier-protein]:malonyl-[acyl-carrier-protein]  C-acyltransferase (EC 2.3.1.179, 2.3.1.41, 2.3.1.86), encoded by SPO0918 or fabF or SPO2494 or fabB.
- a dodecanoyl-[acp] + malonyl-CoA + H+ -> a 3-oxotetradecanoyl-[acp] + CO2 + CoA in the cytosol. 3-oxo-meristoyl-[acyl-carrier protein] synthase (EC 2.3.1.86), encoded by SPO0918 or fabF or SPO2494 or fabB.
- malonyl-CoA + a myristoyl-[acp] + H+ -> a 3-oxohexadecanoyl-[acp] + CO2 + CoA in the cytosol. 3-oxo-palmitoyl-[acyl-carrier protein] synthase (EC 2.3.1.86), encoded by SPO0918 or fabF or SPO2494 or fabB.
- hydrogencarbonate + phosphoenolpyruvate -> oxaloacetate + phosphate in the cytosol. PEP carboxylase (EC 4.1.1.31), encoded by SPO1571.
- L-aspartate + NAD+ + H2O <-> ammonium + oxaloacetate + NADH + H+ in the cytosol. 1.4.1.21-RXN-L-ASPARTATE/NAD/WATER//OXALACETIC_ACID/AMMONIUM/NADH/PROTON.60., encoded by SPO2880.
- L-aspartate + NADP+ + H2O <-> ammonium + NADPH + oxaloacetate + H+ in the cytosol. 1.4.1.21-RXN-L-ASPARTATE/NADP/WATER//OXALACETIC_ACID/AMMONIUM/NADPH/PROTON.62., encoded by SPO2880.
- oxaloacetate + H+ -> CO2 + pyruvate in the cytosol. Oxaloacetate carboxy-lyase (EC 1.1.1.38, 1.1.1.40, 4.1.1.3), encoded by SPO0012.
- (2S)-2-{[1-(R)-carboxyethyl]amino}pentanoate + NAD+ + H2O <-> L-norvaline + NADH + H+ + pyruvate in the cytosol. (2S)-2-{[1-(R)-carboxyethyl]amino}pentanoate dehydrogenase (NAD+, (EC 1.5.1.28), encoded by SPO1466.
- 4-hydroxy-2-oxoglutarate <-> glyoxylate + pyruvate in the cytosol. 4-Hydroxy-2-oxoglutarate glyoxylate-lyase (EC 4.1.3.16), encoded by eda or eda.
- glyoxylate + L-serine <-> glycine + hydroxypyruvate in the cytosol. L-Serine:glyoxylate aminotransferase (EC 2.6.1.45), encoded by SPO3029 or SPOA0144.
- 0.760178 L-alanine + 0.437725 L-arginine + 0.356723 L-asparagine + 0.356723 L-aspartate + 0.135524 L-cysteine + 0.389435 L-glutamine + 0.389435 L-glutamate + 0.906607 glycine + 0.140197 L-histidine + 0.429937 L-isoleucine + 0.666714 L-leucine + 0.507824 L-lysine + 0.227431 L-methionine + 0.274163 L-phenylalanine + 0.327126 L-proline + 0.319338 L-serine + 0.375416 L-threonine + 0.0841186 L-tryptophan + 0.204064 L-tyrosine + 0.626212 L-valine + 33.1964 ATP -> Protein + 33.1964 ADP + 33.1964 H+ + 33.1964 phosphate in the cytosol. PROTEIN-RXN, no gene assigned.
- 0.561522 Protein + 0.0513638 Deoxyribonucleic acid + 0.0935978 Ribonucleic acid + 0.0959509 Lipid + 0.00152457 COFACTORS + 0.00982501 IONS + 0.0263555 MUREIN + 0.0913729 PHB-STORAGE + 31.3618 ATP + 48.6015 H2O + 0.001831 NAD+ + 0.000447 NADP+ -> 31.3618 ADP + 31.3618 H+ + 31.3575 phosphate in the cytosol. Rpom_hwa_biomass, no gene assigned.
- 4-hydroxy-L-threonine <-> glycine + glycolaldehyde in the cytosol. 4-hydroxy-L-threonine aldolase, encoded by SPO3156.
- glycolaldehyde + NADP+ + H2O -> glycolate + NADPH + 2 H+ in the cytosol. ALDEHYDE-DEHYDROGENASE-NADP+-RXN-GLYCOLALDEHYDE/NADP/WATER//GLYCOLATE/NADPH/PROTON, encoded by SPOA0243 or SPOA0260.
- glycolate [periplasm] <-> glycolate [cytosol]. GLYCOLATEtpp, no gene assigned.
- glycine + γ-L-glutamyl-D-alanine + ATP -> norophthalmate + ADP + phosphate + H+ in the cytosol. RXN-20407, encoded by gshB.
- glycine + γ-L-glutamyl-(S)-2-aminobutanoate + ATP -> ophthalmate + ADP + phosphate + H+ in the cytosol. RXN-20401, encoded by gshB.
- glycine + oxygen -> 2-iminoacetate + hydrogen peroxide + H+ in the cytosol. glycine oxidase, no gene assigned.
- 2-iminoacetate + H+ + H2O -> ammonium + glyoxylate in the cytosol. RXN-13329, no gene assigned.
- (4S)-4-hydroxy-2-oxoglutarate <-> glyoxylate + pyruvate in the cytosol. L-4-hydroxy-2-oxoglutarate aldolase, encoded by eda.
- 2-oxoglutarate + D-alanine <-> D-glutamate + pyruvate in the cytosol. D-Alanine:2-oxoglutarate aminotransferase (EC 2.6.1.21), encoded by SPO3604.
- ATP + hydrogencarbonate + pyruvate -> ADP + oxaloacetate + H+ + phosphate in the cytosol. Pyruvate:carbon-dioxide ligase (ADP-forming) (EC 6.4.1.1), encoded by SPO1171.
- (3S)-citryl-CoA <-> acetyl-CoA + oxaloacetate in the cytosol. (3S)-Citryl-CoA oxaloacetate-lyase (EC 4.1.3.34), encoded by SPO0352.
- chloramphenicol + acetyl-CoA <-> chloramphenicol 3-acetate + CoA in the cytosol. Acetyl-CoA:chloramphenicol O3-acetyltransferase (EC 2.3.1.28), encoded by SPO0784.
- 2-methylacetoacetyl-CoA + CoA <-> acetyl-CoA + propanoyl-CoA in the cytosol. Propanoyl-CoA:acetyl-CoA C-acyltransferase (EC 2.3.1.9), encoded by SPO2918 or pcaF or SPO0773.
- (S)-5-amino-3-oxohexanoate + acetyl-CoA <-> (S)-3-aminobutanoyl-CoA + acetoacetate in the cytosol. R125-RXN (EC 2.3.1.247), encoded by SPO1400 or SPO1435 or SPO2004 or SPO2703 or SPOA0042.
- (R)-3-hydroxybutanoate + NAD+ <-> acetoacetate + NADH + H+ in the cytosol. (R)-3-Hydroxybutanoate:NAD+ oxidoreductase (EC 1.1.1.30), encoded by SPO1015 or SPO2065.
- CoA + acetoacetate + ATP -> acetoacetyl-CoA + diphosphate + AMP in the cytosol. Acetoacetate:CoA ligase (AMP-forming), encoded by SPO1959.
- acetoacetyl-CoA + NADPH + H+ -> (S)-3-hydroxybutanoyl-CoA + NADP+ in the cytosol. (S)-3-Hydroxybutanoyl-CoA:NADP+ oxidoreductase (EC 1.1.1.157), encoded by SPO0717.
- (3Z)-hex-3-en-1-ol + acetyl-CoA <-> (3Z)-hex-3-en-1-yl acetate + CoA in the cytosol. (Z)-3-hexen-1-ol acetyltransferase (EC 2.3.1.195), encoded by SPOA0123.
- acetyl-CoA + L-methionine -> N-acetyl-L-methionine + CoA + H+ in the cytosol. RXN0-6948 (EC 2.3.1.1), encoded by argJ.
- acetyl-CoA + 3-dehydrocarnitine -> betainyl-CoA + acetoacetate in the cytosol. RXN-20778, encoded by SPO1435.
- betainyl-CoA + H2O -> glycine betaine + CoA + H+ in the cytosol. RXN-22883, encoded by SPO1436.
- L-homocysteine + glycine betaine -> L-methionine + N,N-dimethylglycine in the cytosol. Trimethylaminoacetate:L-homosysteine S-methyltransferase, encoded by G1RHL-2579.
- N,N-dimethylglycine + an oxidized electron-transfer flavoprotein + H+ + a tetrahydrofolate -> a reduced electron-transfer flavoprotein + a 5,10-methylenetetrahydrofolate + sarcosine in the cytosol. N,N-dimethylglycine oxidase (EC 1.5.8.4), encoded by G1RHL-2581.
- a reduced electron-transfer flavoprotein + ubiquinone-10 -> ubiquinol-10 + an oxidized electron-transfer flavoprotein + H+ in the cytosol. 1.5.5.1-RXN-ETF-Reduced/UBIQUINONE-10//ETF-Oxidized/CPD-9958/PROTON.56., encoded by SPO0316.
- an oxidized electron-transfer flavoprotein + glutaryl-CoA + 2 H+ <-> CO2 + crotonyl-CoA + a reduced electron-transfer flavoprotein in the cytosol. glutaryl coenzyme A dehydrogenase (EC 1.3.8.6), encoded by SPO1955.
- crotonobetainyl-CoA + a reduced electron-transfer flavoprotein -> gamma-butyrobetainyl-CoA + an oxidized electron-transfer flavoprotein + H+ in the cytosol. CROBETREDUCT-RXN (EC 1.3.8.13), no gene assigned.
- an oxidized electron-transfer flavoprotein + palmitoyl-CoA + H+ <-> (2E)-hexadecenoyl-CoA + a reduced electron-transfer flavoprotein in the cytosol. LONG-CHAIN-ACYL-COA-DEHYDROGENASE-RXN-PALMITYL-COA/ETF-Oxidized/PROTON//CPD0-2117/ETF-Reduced.56., encoded by SPO2380 or SPOA0288.
- (S)-3-hydroxyhexadecanoyl-CoA <-> (2E)-hexadecenoyl-CoA + H2O in the cytosol. (S)-3-Hydroxyhexadecanoyl-CoA hydro-lyase (EC 4.2.1.17), encoded by SPO0147 or SPOA0404.
- sn-glycerol 3-phosphate + (2E)-hexadecenoyl-CoA -> CoA + a 1-acyl-sn-glycerol 3-phosphate in the cytosol. RXN-1381-GLYCEROL-3P/CPD0-2117//CO-A/ACYL-SN-GLYCEROL-3P, encoded by plsY.
- a 1-acyl-sn-glycerol 3-phosphate + (2E)-hexadecenoyl-CoA -> CoA + a 1,2-diacyl-sn-glycerol 3-phosphate in the cytosol. RXN-1623-ACYL-SN-GLYCEROL-3P/CPD0-2117//CO-A/L-PHOSPHATIDATE, encoded by SPO1979 or SPO0369 or SPO2451 or SPO0339.
- an oxidized electron-transfer flavoprotein + H+ + myristoyl-CoA <-> 2E)-tetradec-2-enoyl-CoA + a reduced electron-transfer flavoprotein in the cytosol. RXN-14131 (EC 1.3.8.8), encoded by SPO2380 or SPOA0288.
- 2E)-tetradec-2-enoyl-CoA + H2O <-> (S)-3-hydroxytetradecanoyl-CoA in the cytosol. trans-tetradec-2-enoyl-CoA hydratase (EC 4.2.1.17), encoded by SPO0147 or SPOA0404.
- (S)-3-hydroxytetradecanoyl-CoA + NAD+ <-> 3-oxo-myristoyl-CoA + NADH + H+ in the cytosol. RXN-12507, no gene assigned.
- 3-oxo-myristoyl-CoA + CoA -> lauroyl-CoA + acetyl-CoA in the cytosol. lauroyl-CoA acetyl-CoA acyltransferase, encoded by SPO2918 or pcaF or SPO0773.
- butanoyl-CoA + acetyl-CoA <-> 3-oxohexanoyl-CoA + CoA in the cytosol. Acetyl-CoA:acetyl-CoA C-acetyltransferase, encoded by SPO2918 or pcaF or SPO0773.
- acetyl-CoA + pyruvate + H2O -> H+ + (R)-citramalate + CoA in the cytosol. rxn05109, encoded by cimA.
- L-phosphinothricin + acetyl-CoA -> H+ + CoA + N-acetylphosphinothricin in the cytosol. acetyl-CoA:phosphinothricin N-acetyltransferase, encoded by SPO1107.
- (2S)-methylsuccinyl-CoA + acetyl-CoA <-> 4-methyl-3-oxoadipyl-CoA + CoA in the cytosol. RXN-10086, encoded by pcaF.
- 4-methyl-3-oxoadipate + succinyl-CoA <-> 4-methyl-3-oxoadipyl-CoA + succinate in the cytosol. RXN-10085 (EC 2.8.3.6), encoded by SPO3082 and SPO3083.
- hydrogen sulfide + O-succinyl-L-homoserine <-> L-homocysteine + H+ + succinate in the cytosol. O-Succinyl-L-homoserine succinate-lyase (adding cysteine) (EC 2.5.1.48), encoded by metZ.
- L-serine + L-homocysteine <-> L-cystathionine + H2O in the cytosol. CYSTATHIONINE-BETA-SYNTHASE-RXN, no gene assigned.
- L-cystathionine -> (2Z)-2-aminobut-2-enoate + L-cysteine + H+ in the cytosol. RXN-14048, no gene assigned.
- 1-aminocyclopropane-1-carboxylate <-> (2Z)-2-aminobut-2-enoate + H+ in the cytosol. RXN-15149, no gene assigned.
- L-cysteine + H2O -> ammonium + hydrogen sulfide + pyruvate in the cytosol. L-Cysteine L-homocysteine-lyase (deaminating) (EC 4.4.1.1, 4.4.1.28), encoded by SPO3344.
- S-sulfanylglutathione + glutathione <-> hydrogen sulfide + glutathione disulfide in the cytosol. RXN-15348 (EC 1.8.4.-), no gene assigned.
- hydrosulfide + H+ <-> hydrogen sulfide in the cytosol. RXN-22286, no gene assigned.
- ATP + pyruvate + phosphate <-> AMP + phosphoenolpyruvate + diphosphate + H+ in the cytosol. ATP:pyruvate,orthophosphate phosphotransferase (EC 2.7.9.1), encoded by ppdK.
- an [HPr]-L-histidine + phosphoenolpyruvate -> an [HPr protein]-Npi-phospho-L-histidine + pyruvate in the cytosol. phosphoenolpyruvate sugar phosphotransferase enzyme I (EC 2.7.3.9), encoded by ptsP.
- pyruvate [periplasm] <-> pyruvate [cytosol]. PYRtpp, no gene assigned.
- (S)-4-hydroxy-2-oxohexanoate <-> 1-propanal + pyruvate in the cytosol. 4-hydroxy-2-oxopentanoate aldolase(p-xylene) (EC 4.1.3.43), no gene assigned.
- CoA + 1-propanal + NAD+ -> NADH + propanoyl-CoA + H+ in the cytosol. methylmalonate-semialdehyde dehydrogenase (propanol) (EC 1.2.1.87), no gene assigned.
- propan-1-ol + NAD+ <-> 1-propanal + NADH + H+ in the cytosol. Propane-1,3-diol:NAD+ 1-oxidoreductase (EC 1.1.1.1), encoded by SPO1889 or SPO3399.
- hypotaurine + pyruvate <-> 2-sulfinoacetaldehyde + L-alanine in the cytosol. RXN-14907 (EC 2.6.1.77), encoded by SPO0673.
- 2-sulfinoacetaldehyde + H2O -> acetaldehyde + H+ + sulfite in the cytosol. RXN-14908 (EC 3.13.1.-), no gene assigned.
- acetaldehyde + NAD+ + H2O -> acetate + NADH + 2 H+ in the cytosol. Acetaldehyde:NAD+ oxidoreductase (EC 1.2.1.3), encoded by SPO3368 or SPO3382 or SPO0097.
- N-acetylputrescine + H2O <-> putrescine + acetate in the cytosol. N-Acetylputrescine acetylhydrolase (EC 3.5.1.62), encoded by SPO2002.
- O-acetyl-L-homoserine + methanethiol <-> acetate + L-methionine + H+ in the cytosol. O-Acetyl-L-homoserine acetate-lyase (adding methanethiol) (EC 2.5.1.49), encoded by SPO1431.
- hydrogen selenide + O-acetyl-L-serine <-> L-selenocysteine + acetate + H+ in the cytosol. O3-Acetyl-L-serine acetate-lyase (adding hydrogen sulfide) (EC 2.5.1.47), encoded by SPO2246.
- N-acetyl-L-citrulline + H2O <-> acetate + L-citrulline in the cytosol. N-acetyl-L-citrulline amidohydrolase (EC 3.5.1.16), encoded by argE or argE.
- acetic acid <-> acetate + H+ in the cytosol. RXN-22319, no gene assigned.
- carbamoyl phosphate + L-ornithine <-> L-citrulline + H+ + phosphate in the cytosol. Carbamoyl-phosphate:L-ornithine carbamoyltransferase, encoded by argF.
- L-methionine + H2O -> 2-oxobutanoate + ammonium + methanethiol in the cytosol. L-Methionine methanethiol-lyase (deaminating) (EC 4.4.1.11), encoded by SPOA0318.
- 2-oxobutanoate + CoA -> propanoyl-CoA + formate in the cytosol. Acetyl-CoA:formate C-acetyltransferase, no gene assigned.
- formate [cytosol] <-> formate [periplasm]. formate transport via diffusion (extracellular to periplasm), encoded by SPO0466.
- methanethiol [periplasm] <-> methanethiol [cytosol]. CH4Stpp, no gene assigned.
- methanethiol + oxygen + H2O -> formaldehyde + hydrogen sulfide + hydrogen peroxide in the cytosol. Methanethiol:oxygen oxidoreductase, encoded by mtoX.
- formaldehyde + a tetrahydrofolate -> a 5,10-methylenetetrahydrofolate + H2O in the cytosol. formaldehyde thf binding (EC 2.1.2.-), no gene assigned.
- a 5,10-methylenetetrahydrofolate + NADH + H+ -> a 5-methyltetrahydrofolate + NAD+ in the cytosol. 5-methyltetrahydrofolate:NAD+ oxidoreductase (EC 1.5.1.20), encoded by metF.
- 0.14627 3-(all-trans-decaprenyl)benzene-1,2-diol + 0.37781 CoA + 0.14627 FAD + 0.14627 a 10-formyltetrahydrofolate + 0.14627 a 5,10-methylenetetrahydrofolate + 0.14627 protoheme + 0.14627 pyridoxal 5'-phosphate + 0.14627 riboflavin + 0.14627 S-adenosyl-L-methionine + 0.14627 a tetrahydrofolate + 0.14627 thiamine diphosphate -> COFACTORS in the cytosol. COFACTOR-RXN, no gene assigned.
- L-methionine + hydrogen peroxide -> L-methionine-(S)-S-oxide + H2O in the cytosol. RXN0-7187, no gene assigned.
- L-methionine + hydrogen peroxide -> L-methionine-(R)-S-oxide + H2O in the cytosol. RXN0-7188, no gene assigned.
- putrescine + S-adenosyl 3-(methylsulfanyl)propylamine -> H+ + spermidine + S-methyl-5'-thioadenosine in the cytosol. S-Adenosylmethioninamine:putrescine 3-aminopropyltransferase, encoded by SPO2013.
- carboxyspermidine + H+ <-> CO2 + spermidine in the cytosol. carboxyspermidine carboxy-lyase (spermidine-forming) (EC 4.1.1.-), encoded by nspC.
- acetaldehyde + NADP+ + H2O -> acetate + NADPH + 2 H+ in the cytosol. Acetaldehyde:NADP+ oxidoreductase, encoded by SPOA0243 or SPOA0260.
- L-cysteate <-> 2-aminoprop-2-enoate + H+ + sulfite in the cytosol. RXN-15583, encoded by SPOA0158.
- 2-aminoprop-2-enoate + H2O -> ammonium + pyruvate in the cytosol. 2-Aminoacrylate aminohydrolase, no gene assigned.
- hydroxylamine + pyruvate -> pyruvic oxime + H2O in the cytosol. RXN-3482, no gene assigned.
- pyruvate + taurine -> L-alanine + sulfoacetaldehyde in the cytosol. taurine:pyruvate aminotransferase (EC 2.6.1.77), encoded by SPO0673.
- L-glutamate + L-alanine + ATP -> γ-L-glutamyl-D-alanine + ADP + phosphate + H+ in the cytosol. RXN-20406, encoded by SPO3626.
- CoA + NAD+ + pyruvate -> acetyl-CoA + CO2 + NADH in the cytosol. Pyruvate dehydrogenase, encoded by SPO2241 and pdhA and SPO2242 and (lpdA or lpdA).
- acetyl-CoA + dihydrolipoamide -> CoA + S-acetyldihydrolipoamide in the cytosol. acetyl-CoA:enzyme N6-(dihydrolipoyl)lysine S-acetyltransferase, encoded by SPO2242 or SPO3790.
- H+ + sulfite <-> hydrogensulfite in the cytosol. RXN-8315, no gene assigned.
- sulfite [periplasm] <-> sulfite [cytosol]. TRANS-RXN1G48-19-SO3//SO3.9., no gene assigned.
- S-sulfanylglutathione + sulfite + H+ <-> glutathione + thiosulfate in the cytosol. RXN-19040, encoded by sseA or SPO1432.
- methylglyoxal + glutathione -> (R)-S-lactoylglutathione in the cytosol. (R)-S-Lactoylglutathione methylglyoxal-lyase (isomerizing) (EC 4.4.1.5), encoded by SPO1270.
- (R)-S-lactoylglutathione + H2O -> (R)-lactate + glutathione + H+ in the cytosol. S-(2-Hydroxyacyl)glutathione hydrolase (EC 3.1.2.6), encoded by gloB.
- (R)-lactate + H+ <-> (R)-lactic acid in the cytosol. RXN-22604, no gene assigned.
- (R)-lactic acid <-> (S)-lactic acid in the cytosol. LacR, no gene assigned.
- 3-benzyl-3,6-dihydroxy-6-(hydroxymethyl)-diketopiperazine + 2 glutathione <-> 3-benzyl-3,6 -bis(glutathione)- 6-(hydroxymethyl)-diketopiperazine + 2 H2O in the cytosol. 3-benzyl-3,6-dihydroxy-6-(hydroxymethyl)-diketopiperazine glutathione S-transferase (EC 2.5.1.18), encoded by SPO3306 or SPO0563 or gstA.
- glycyl-glycine + glutathione <-> gamma-L-glutamyl-glycylglycine + L-cysteinylglycine in the cytosol. RXN-18092 (EC 2.3.2.2), encoded by SPO3411 or SPO0866 or ggt.
- γ-glutamyl-p-nitroanilide + glycyl-glycine <-> 4-nitroaniline + gamma-L-glutamyl-glycylglycine in the cytosol. RXN-18093, encoded by SPO3411 or ggt or SPO0866.
- hypoglycin A + glutathione -> hypoglycin B + L-cysteinylglycine in the cytosol. RXN-9157 (EC 2.3.2.2), encoded by ggt.
- glutathione + fumarate -> S-(2-succinyl)-glutathione in the cytosol. RXN-22643, no gene assigned.
- glutathione + 2-bromo-3-(4-nitrophenyl)propanoate -> 2-(glutathion-S-yl)-3-(4-nitrophenyl)propanoate + bromide + H+ in the cytosol. RXN-19610, encoded by SPO3306 or SPO0563 or gstA.
- glutathione + fenclorim -> 4-(glutathion-S-yl)-fenclorim + chloride + H+ in the cytosol. RXN-19600, encoded by SPO3306 or SPO0563 or gstA.
- chloride [periplasm] <-> chloride [cytosol]. CLtpp, no gene assigned.
- 0.529771 [] + 0.529771 chloride + 0.00254453 Co2+ + 0.0721628 Cu2+ + 0.68346 Fe2+ + 0.794707 [] + 19.867 [] + 0.882951 Mg2+ + 0.0703307 [] + 0.000712468 [] + 1.32448 ammonium + 0.0328753 [] + 0.441526 sulfate + 0.0347073 [] -> IONS in the cytosol. IONS-RXN, no gene assigned.
- 2-chloroacetate + H2O <-> H+ + glycolate + chloride in the cytosol. chloroacetate dehalogenase, encoded by SPO2473.
- glutathione + 2,2-dichloroacetate -> S-(2-chlorocarboxymethyl)-glutathione + chloride + H+ in the cytosol. RXN-19611, encoded by SPO3306 or SPO0563 or gstA.
- S-(2-chlorocarboxymethyl)-glutathione + H2O -> glyoxylate + glutathione + chloride + H+ in the cytosol. RXN-19612, no gene assigned.
- glutathione + monochlorobimane -> (glutathion-S-yl)-bimane + chloride + H+ in the cytosol. RXN-19573, encoded by SPO3306 or SPO0563 or gstA.
- glutathione + methylmercury -> methylmercury-S-glutatione + H+ in the cytosol. RXN-19601, encoded by SPO3306 or SPO0563 or gstA.
- dehydro(indole-3-yl)acetonitrile + glutathione -> (glutathion-S-yl)(1H-indol-3-yl)acetonitrile in the cytosol. RXN-11663, encoded by SPO3306 or SPO0563 or gstA.
- glutathione + 4-hydroxy-2-nonenal -> (glutathion-S-yl)-4-hydroxy-2-nonenal in the cytosol. RXN-13673, encoded by SPO3306 or SPO0563 or gstA.
- 2,3,5,6-tetrachlorohydroquinone + glutathione + H+ -> 2,3,5-trichloro-6-(glutathion-S-yl)-hydroquinone + chloride in the cytosol. RXN-18405, encoded by SPO3306 or SPO0563 or gstA.
- 1-chloro-2,4-dinitrobenzene + glutathione -> H+ + 2,4-dinitrophenyl-S-glutathione + chloride in the cytosol. GST-RXN, encoded by SPO3306 or SPO0563 or gstA.
- glutathione + (3Z)-hex-3-en-1-ol -> 3-(glutathion-S-yl)-hexan-1-ol in the cytosol. RXN-19626, encoded by SPO3306 or SPO0563 or gstA.
- arsenous acid + 3 glutathione -> arsenic triglutathione + 3 H2O in the cytosol. RXN-21019, no gene assigned.
- 2,3,6-trichlorohydroquinone + glutathione -> 2,6-dichloro-3-(glutathion-S-yl)-hydroquinone + chloride in the cytosol. RXN-18407, encoded by SPO3306 or SPO0563 or gstA.
- indolylmethylisothiocyanate + glutathione -> indol-3-ylmethylisothiocyanate-glutathione in the cytosol. RXNQT-4363, encoded by SPO3306 or SPO0563 or gstA.
- thiosulfate + hydrogen cyanide -> thiocyanate + 2 H+ + sulfite in the cytosol. thiosulfate:cyanide sulfurtranserase (EC 2.8.1.1), encoded by sseA or SPO1432.
- thiocyanate <-> isothiocyanate in the cytosol. RXN-18232, no gene assigned.
- -Cys- + thiosulfate + an oxidized c-type cytochrome -> a [SoxY protein]-S-sulfosulfanyl-L-cysteine + a reduced c-type cytochrome + 2 H+ in the cytosol. SoxXA, no gene assigned.
- hydrogen peroxide + 2 a reduced c-type cytochrome + 2 H+ -> 2 an oxidized c-type cytochrome + 2 H2O in the cytosol. apocytochrome c peroxidase, encoded by SPO0330.
- a [SoxY protein]-S-sulfanyl-L-cysteine + thiosulfate + 2 an oxidized c-type cytochrome -> a [SoxY protein]-S-(2-sulfodisulfanyl)-L-cysteine + 2 a reduced c-type cytochrome + 2 H+ in the cytosol. RXN-18796, no gene assigned.
- a [SoxY protein]-S-(2-sulfodisulfanyl)-L-cysteine + H2O -> a [SoxY protein]-S-disulfanyl-L-cysteine + sulfate + 2 H+ in the cytosol. RXN-18797, encoded by soxB.
- a [SoxY protein]-S-disulfanyl-L-cysteine + 6 an oxidized c-type cytochrome + 3 H2O -> a [SoxY protein]-S-sulfosulfanyl-L-cysteine + 6 a reduced c-type cytochrome + 6 H+ in the cytosol. RXN-18798, encoded by SPO1125 or SPO1127 or SPO1509 or SPO2099 or SPO2100 or SPO2694 or SPOA0217 or SPOA0222 or SPO_RS19330.
- a [SoxY protein]-S-sulfosulfanyl-L-cysteine + H2O -> a [SoxY protein]-S-sulfanyl-L-cysteine + sulfate + H+ in the cytosol. SoxB, encoded by soxB.
- GDP + phosphoenolpyruvate + H+ -> GTP + pyruvate in the cytosol. RXN-14117 (EC 2.7.1.40), encoded by pyk.
- dADP + phosphoenolpyruvate + H+ -> dATP + pyruvate in the cytosol. RXN-14192 (EC 2.7.1.40), encoded by pyk.
- 2 hydroxyl radical + dATP -> 2-hydroxy-dATP + H2O in the cytosol. RXN-14290, no gene assigned.
- 0.509425 dATP + 0.525993 dCTP + 0.525993 dGTP + 0.509425 dTTP + 0.731104 ATP -> Deoxyribonucleic acid + 0.731104 ADP + 0.731104 H+ + 0.731104 phosphate + 2.07084 diphosphate in the cytosol. DNA-RXN, no gene assigned.
- dGDP + phosphoenolpyruvate + H+ -> dGTP + pyruvate in the cytosol. RXN-14207 (EC 2.7.1.40), encoded by pyk.
- dGTP + H2O -> triphosphate + 2'-deoxyguanosine + H+ in the cytosol. dGTP triphosphohydrolase (EC 3.1.5.1), encoded by SPO2505.
- 5-hydroxyindole acetaldehyde + L-cysteine <-> 5-hydroxyindole thiazolidine carboxylate + H+ + H2O in the cytosol. RXN-10779, no gene assigned.
- L-cysteine + fumarate -> S-(2-succinyl)-L-cysteine in the cytosol. RXN-22606, no gene assigned.
- (R)-4'-phosphopantothenoyl-cytidylate + L-cysteine -> (R)-4'-phosphopantothenoyl-L-cysteine + CMP + 2 H+ in the cytosol. RXN-22915, no gene assigned.
- dopaquinone + L-cysteine -> 2-S-cysteinyldopa in the cytosol. RXN-18899, no gene assigned.
- 2-S-cysteinyldopa + dopaquinone -> 2-S-cysteinyldopaquinone + L-dopa in the cytosol. RXN-18894, no gene assigned.
- 2-S-cysteinyldopaquinone -> 8-[(2S)-2-amino-2-carboxylatoethyl]-5-hydroxy-2H-1,4-benzothiazine-3-carboxylate + H2O + H+ in the cytosol. RXN-18897, no gene assigned.
- 2 L-dopa + oxygen -> 2 dopaquinone + 2 H2O in the cytosol. 1,2-Benzenediol:oxygen oxidoreductase (EC 1.10.3.-), encoded by SPO1405.
- leucodopachrome + dopaquinone -> L-dopa + L-dopachrome in the cytosol. rxn02609, no gene assigned.
- L-dopachrome + H+ -> 5,6-dihydroxyindole + CO2 in the cytosol. L-Dopachrome:oxygen oxidoreductase, no gene assigned.
- dopaquinone -> leucodopachrome + H+ in the cytosol. rxn11972, no gene assigned.
- 5-S-cysteinyldopa + dopaquinone -> 5-S-cysteinyldopaquinone + L-dopa in the cytosol. RXN-18895, no gene assigned.
- 5-S-cysteinyldopaquinone -> 7-[(2S)-2-amino-2-carboxylatoethyl]-5-hydroxy-2H-1,4-benzothiazine-3-carboxylate + H2O + H+ in the cytosol. RXN-18896, no gene assigned.
- dopaquinone + L-cysteine -> 5-S-cysteinyldopa in the cytosol. R08848, no gene assigned.
- L-cysteine + 2-oxoglutarate <-> 2-oxo-3-sulfanylpropanoate + L-glutamate in the cytosol. L-Cysteine:2-oxoglutarate aminotransferase, encoded by SPO3720.
- L-phenylalanine + 2-oxoglutarate <-> 3-phenyl-2-oxopropanoate + L-glutamate in the cytosol. 2.6.1.57-RXN-PHE/2-KETOGLUTARATE//PHENYL-PYRUVATE/GLT.41., encoded by SPO3720.
- 7,8-dihydropteroate + ATP + L-glutamate -> 7,8-dihydrofolate monoglutamate + ADP + H+ + phosphate in the cytosol. 7,8-dihydropteroate:L-glutamate ligase (ADP-forming) (EC 6.3.2.12), no gene assigned.
- 7,8-dihydrofolate monoglutamate <-> a 7,8-dihydrofolate in the cytosol. SPONT1-RXN, no gene assigned.
- L-glutamate + NAD+ + H2O -> 2-oxoglutarate + ammonium + NADH + H+ in the cytosol. L-Glutamate:NAD+ oxidoreductase (deaminating) (EC 1.4.1.2), encoded by SPO1743.
- L-saccharopine + NAD+ + H2O <-> L-lysine + 2-oxoglutarate + NADH + H+ in the cytosol. N6-(L-1,3-Dicarboxypropyl)-L-lysine:NAD+ oxidoreductase (EC 1.5.1.7), encoded by SPO0601.
- 2-oxoglutarate + 6-aminohexanoate <-> 6-oxohexanoate + L-glutamate in the cytosol. rxn03797 (EC 2.6.1.-), no gene assigned.
- 6-oxohexanoate + NADP+ + H2O -> adipate + NADPH + 2 H+ in the cytosol. 6-Oxohexanoate:NADP oxidoreductase (EC 1.2.1.63), no gene assigned.
- 2-oxoglutarate + beta-alanine <-> L-glutamate + 3-oxopropanoate in the cytosol. 3-Aminopropanoate:2-oxoglutarate aminotransferase (EC 2.6.1.19), encoded by SPOA0274.
- 2-oxoglutarate + L-tryptophan <-> L-glutamate + (indol-3-yl)pyruvate in the cytosol. L-Tryptophan:2-oxoglutarate aminotransferase (EC 2.6.1.27), encoded by SPO3720.
- ATP + tetrahydropteroate + L-glutamate -> ADP + H+ + phosphate + a tetrahydrofolate in the cytosol. RXN2DNV-43, encoded by SPO3818.
- L-aspartate + 2-oxoglutarate <-> L-glutamate + oxaloacetate in the cytosol. L-Aspartate:2-oxoglutarate aminotransferase, encoded by SPOA0066 or SPO0584 or SPO1264 or SPO2132.
- isopropylamine + L-glutamate + ATP <-> H+ + γ-glutamyl-isopropylamide + ADP + phosphate in the cytosol. RXN-8940, encoded by SPO2607.
- methylamine + L-glutamate + ATP -> N5-methyl-L-glutamine + phosphate + ADP + H+ in the cytosol. L-Glutamate:methylamine ligase (ADP-forming), encoded by glnT.
- N5-methyl-L-glutamine + H2O -> N-methyl-L-glutamate + ammonium in the cytosol. N-methyl-L-glutamate synthase, no gene assigned.
- methylamine + L-glutamate <-> N-methyl-L-glutamate + ammonium in the cytosol. Methylamine:L-glutamate N-methyltransferase, no gene assigned.
- L-phenylalanine + 2-oxoglutarate <-> 3-phenyl-2-oxopropanoate + L-glutamate in the cytosol. L-Phenylalanine:2-oxoglutarate aminotransferase, encoded by SPOA0066 or SPO0584 or SPO1264 or SPO2132 or SPO3720.
- L-glutamate -> (2S, 3S)-3-methylaspartate in the cytosol. L-threo-3-Methylaspartate carboxy-aminomethylmutase, no gene assigned.
- (2S, 3S)-3-methylaspartate -> ammonium + mesaconate in the cytosol. L-threo-3-Methylaspartate ammonia-lyase, no gene assigned.
- H2O + mesaconate -> (S)-citramalate in the cytosol. (S)-2-Methylmalate hydro-lyase, no gene assigned.
- 2-oxoglutarate + L-lysine <-> L-glutamate + (S)-2-amino-6-oxohexanoate in the cytosol. L-Lysine:2-oxoglutarate 6-aminotransferase, no gene assigned.
- (S)-2-amino-6-oxohexanoate <-> 1-piperideine 6-carboxylate + H+ + H2O in the cytosol. 2-Aminoadipate 6-semialdehyde, no gene assigned.
- 1-piperideine 6-carboxylate + NAD+ + 2 H2O -> L-2-aminoadipate + NADH + H+ in the cytosol. RXN-8162, no gene assigned.
- L-glutamate + (S)-2-aminobutanoate + ATP -> γ-L-glutamyl-(S)-2-aminobutanoate + ADP + phosphate + H+ in the cytosol. RXN-20400, encoded by SPO3626.
- 3-phenyl-2-oxopropanoate <-> enol-phenylpyruvate in the cytosol. Phenylpyruvate keto-enol-isomerase (EC 5.3.2.1), no gene assigned.
- oxygen + 3-phenyl-2-oxopropanoate -> (2-hydroxyphenyl)acetate + CO2 in the cytosol. Phenylpyruvate:oxygen oxidoreductase (hydroxylating,decarboxylating) (EC 1.13.11.27), encoded by hppD.
- 3-phenyl-2-oxopropanoate + H+ -> phenylacetaldehyde + CO2 in the cytosol. Phenylpyruvate carboxy-lyase, no gene assigned.
- phenylacetaldehyde + NAD+ + H2O -> phenylacetate + NADH + 2 H+ in the cytosol. Phenylacetaldehyde:NAD+ oxidoreductase (EC 1.2.1.39), encoded by SPOA0112.
- 2-phenylethanol + NAD+ <-> NADH + phenylacetaldehyde + H+ in the cytosol. Phenylethylalcohol:NAD+ oxidoreductase (EC 1.1.1.1), encoded by SPO1889 or SPO3399.
- L-tyrosine + 3-phenyl-2-oxopropanoate <-> 3-(4-hydroxyphenyl)pyruvate + L-phenylalanine in the cytosol. Aminotransferase, encoded by SPO3720.
- (6R)-L-erythro-5,6,7,8-tetrahydrobiopterin + oxygen + L-phenylalanine -> (6R)-4a-hydroxy-tetrahydrobiopterin + L-tyrosine in the cytosol. RXN66-569 (EC 1.14.16.1), no gene assigned.
- (6R)-4a-hydroxy-tetrahydrobiopterin -> L-erythro-7,8-dihydrobiopterin + H2O in the cytosol. (6R)-6-(L-erythro-1,2-dihydroxypropyl)-5,6,7,8-tetrahydro-4a-hydroxypterin hydro-lyase [(6R)-6-(L-erythro-1,2-dihydroxypropyl)-7,8-dihydro-6H-pterin-forming] (EC 4.2.1.96), encoded by SPO3733.
- L-erythro-7,8-dihydrobiopterin + NADH + H+ -> (6R)-L-erythro-5,6,7,8-tetrahydrobiopterin + NAD+ in the cytosol. RXN-7909 (EC 1.5.1.-), no gene assigned.
- oxygen + L-tyrosine -> dopaquinone + H2O in the cytosol. L-Tyrosine,L-dopa:oxygen oxidoreductase (EC 1.14.18.1), encoded by SPO1405.
- oxygen + 2 L-tyrosine -> 2 L-dopa in the cytosol. 1,2-Benzenediol:oxygen oxidoreductase, encoded by SPO1405.
- L-tyrosine -> 4-coumarate + ammonium in the cytosol. L-Tyrosine ammonia-lyase, encoded by G-17792.
- ATP + CoA + 4-coumarate -> AMP + (E)-4-coumaroyl-CoA + diphosphate in the cytosol. 4-Coumarate:CoA ligase (AMP-forming), encoded by SPO0801.
- 3S-(4-hydroxyphenyl)-3-hydroxy-propanoyl-CoA <-> (E)-4-coumaroyl-CoA + H2O in the cytosol. RXN-11244 (EC 4.2.1.17), encoded by SPO0147 or SPOA0404.
- (S)-malate + NADP+ <-> H+ + NADPH + oxaloacetate in the cytosol. (S)-Malate:NADP+ oxidoreductase, encoded by SPO0012.
- glycolyl-CoA + H2O + oxaloacetate -> 1,2-dihydroxypropane-1,2,3-tricarboxylate + CoA + H+ in the cytosol. RXN-21228, encoded by SPO2157.
- (indol-3-yl)pyruvate + CoA + 2 an oxidized ferredoxin [iron-sulfur] cluster <-> S-2-(indol-3 yl)acetyl-CoA + CO2 + H+ + 2 a reduced ferredoxin [iron-sulfur] cluster in the cytosol. 3-(indol-3-yl)pyruvate synthase (ferredoxin) (EC 1.2.7.8), encoded by SPOA0110 or SPOA0111 or SPO1459.
- dethiobiotin + a sulfurated + 2 a reduced ferredoxin [iron-sulfur] cluster + 2 S-adenosyl-L-methionine -> biotin + 2 5'-deoxyadenosine + 2 L-methionine + an unsulfurated + 2 an oxidized ferredoxin [iron-sulfur] cluster in the cytosol. bioB (EC 2.8.1.6), encoded by bioB.
- ATP + biotin + H+ -> biotinyl-5'-adenylate + diphosphate in the cytosol. RXN0-7192 (EC 6.3.4.15), encoded by SPO2762.
- NADP+ + H+ + 2 a reduced ferredoxin [iron-sulfur] cluster <-> NADPH + 2 an oxidized ferredoxin [iron-sulfur] cluster in the cytosol. NADP+:ferredoxin oxidoreductase (EC 1.18.1.2), encoded by SPO2637.
- androsta-1,4-diene-3,17-dione + oxygen + 2 H+ + 2 a reduced ferredoxin [iron-sulfur] cluster -> 9alpha-hydroxyandrosta-1,4-diene-3,17-dione + 2 an oxidized ferredoxin [iron-sulfur] cluster + H2O in the cytosol. 3-ketosteroid 9alpha-monooxygenase (EC 1.14.13.142), encoded by paaK.
- 9alpha-hydroxyandrosta-1,4-diene-3,17-dione -> 3-hydroxy-9,10-secoandrosta-1,3,5(10)-triene-9,17-dione in the cytosol. R09885, no gene assigned.
- 3-hydroxy-9,10-secoandrosta-1,3,5(10)-triene-9,17-dione + FMNH2 + oxygen -> 3,4-dihydroxy-9,10-secoandrosta-1,3,5(10)-triene-9,17-dione + FMN + H+ + H2O in the cytosol. 3-hydroxy-9,10-secoandrosta-1,3,5(10)-triene-9,17-dione monooxygenase (EC 1.14.14.12), no gene assigned.